Pyruvate metabolism in Ruminococcus sp. 5_1_39BFAA
Subsystem of AGORA 1.03 Ruminococcus sp. 5_1_39BFAA, a genome-scale metabolic model of Ruminococcus sp. 5_1_39BFAA. It holds 20 reactions and 23 genes.

1. aldehyde dehydrogenase (aminoacetaldehyde, nad[c]) (AACGLYDH)
   Aminoacetaldehyde + Water + Nicotinamide adenine dinucleotide <-> Glycine + 2 proton + Nicotinamide adenine dinucleotide - reduced  (cytosol)
   Genes: 457412.4.peg.128

2. acetaldehyde dehydrogenase (acetylating) (ACALD), EC 1.2.1.10
   acetaldehyde + Coenzyme A + Nicotinamide adenine dinucleotide <-> Acetyl-CoA + proton + Nicotinamide adenine dinucleotide - reduced  (cytosol)
   Genes: 457412.4.peg.1852 or 457412.4.peg.2164

3. Acetyl-CoA:carbon-dioxide ligase (ADP-forming) (ACCOACL)
   Acetyl-CoA + Carboxybiotin-carboxyl-carrier protein -> Holocarboxylase (biotin covalent bound to Lys residue of apoC) + Malonyl-CoA  (cytosol)
   Genes: (457412.4.peg.685 and 457412.4.peg.983) or 457412.4.peg.983

4. Pyruvate-flavodoxin oxidoreductase (EC 1.2.7.-) (POR4)
   Acetyl-CoA + carbon dioxide + Reduced ferredoxin <-> Coenzyme A + Oxidized ferredoxin + proton + pyruvate  (cytosol)
   Genes: 457412.4.peg.87

5. D-Lactate Dehydrogenase (LDH_D), EC 1.1.1.28
   (R)-lactate + Nicotinamide adenine dinucleotide <-> proton + Nicotinamide adenine dinucleotide - reduced + pyruvate  (cytosol)
   Genes: 457412.4.peg.1039

6. pyruvate formate lyase (PFL), EC 2.3.1.54
   Coenzyme A + pyruvate -> Acetyl-CoA + Formate  (cytosol)
   Genes: (457412.4.peg.1865 and 457412.4.peg.1866) or (457412.4.peg.57 and 457412.4.peg.58)

7. phosphotransacetylase (PTAr), EC 2.3.1.8
   Acetyl-CoA + hydrogenphosphate <-> Acetyl phosphate + Coenzyme A  (cytosol)
   Genes: 457412.4.peg.1154

8. acetate kinase (ACKr), EC 2.7.2.1, 2.7.2.15
   acetate + ATP <-> Acetyl phosphate + ADP  (cytosol)
   Genes: 457412.4.peg.1153

9. alcohol dehydrogenase (glycerol) (ALCD19), EC 1.1.1.21, 1.1.1.72
   D-Glyceraldehyde + proton + Nicotinamide adenine dinucleotide - reduced <-> Glycerol + Nicotinamide adenine dinucleotide  (cytosol)
   Genes: 457412.4.peg.127 or 457412.4.peg.1852 or 457412.4.peg.2164 or 457412.4.peg.2231 or 457412.4.peg.2514

10. alcohol dehydrogenase (butanol) (ALCD4), EC 1.1.1, 1.1.1.-
   butanol + Nicotinamide adenine dinucleotide <-> Butanal + proton + Nicotinamide adenine dinucleotide - reduced  (cytosol)
   Genes: 457412.4.peg.1684

11. Lactaldehyde Dehydrogenase (LCADi), EC 1.2.1.22
   Water + (S)-lactaldehyde + Nicotinamide adenine dinucleotide -> 2 proton + (S)-lactate + Nicotinamide adenine dinucleotide - reduced  (cytosol)
   Genes: 457412.4.peg.1777

12. L-Lactate dehydrogenase, irreversible (L_LACD)
   2 Ferricytochrome c + (S)-lactate -> 2 Ferrocytochrome C + 2 proton + pyruvate  (cytosol)
   Genes: 457412.4.peg.231

13. L-Lactate dehydrogenase (ubiquinone) (L_LACD2), EC 1.1.2.3
   (S)-lactate + Ubiquinone-8 -> pyruvate + Ubiquinol-8  (cytosol)
   Genes: 457412.4.peg.231

14. L-Lactate dehydrogenase (menaquinone) (L_LACD3), EC 1.1.2.3
   (S)-lactate + Menaquinone 8 -> Menaquinol 8 + pyruvate  (cytosol)
   Genes: 457412.4.peg.231

15. Malic Enzyme (NADP) (ME2), EC 1.1.1.40
   (S)-malate(2-) + Nicotinamide adenine dinucleotide phosphate -> carbon dioxide + Nicotinamide adenine dinucleotide phosphate - reduced + pyruvate  (cytosol)
   Genes: 457412.4.peg.1755

16. Methylglyoxal Synthase (MGSA), EC 4.2.3.3
   Dihydroxyacetone phosphate -> methylglyoxal + hydrogenphosphate  (cytosol)
   Genes: 457412.4.peg.3

17. Lactoylglutathione Lyase (LGTHL), EC 4.4.1.5
   Reduced glutathione + methylglyoxal -> (R)-S-lactoylglutathionate(1-)  (cytosol)
   Genes: 457412.4.peg.1272

18. Hydroxyacylglutathione Hydrolase (GLYOX), EC 3.1.2.6
   Water + (R)-S-lactoylglutathionate(1-) -> Reduced glutathione + proton + (R)-lactate  (cytosol)
   Genes: 457412.4.peg.411

19. D-Lactate dehydrogenase irreversible (D_LACD)
   2 Ferricytochrome c + (R)-lactate -> 2 Ferrocytochrome C + 2 proton + pyruvate  (cytosol)
   Genes: 457412.4.peg.1039

20. D-lactate dehydrogenase (LDH_D2)
   (R)-lactate + Ubiquinone-8 -> pyruvate + Ubiquinol-8  (cytosol)
   Genes: 457412.4.peg.1039